Organism: Homo sapiens
Category: Metabolic

## Reactions
1. NADH + Dihydroxyacetone phosphate + Hydrogen Ion => NAD + Glycerol 3-phosphate; enzyme: Glycerol-3-phosphate dehydrogenase [NAD(+)], cytoplasmic (GPD1)
2. Isoheneicosanoyl-CoA + Glycerol 3-phosphate => Coenzyme A + LPA(i-21:0/0:0); enzyme: Glycerol-3-phosphate acyltransferase 1, mitochondrial (GPAM)
3. LPA(i-21:0/0:0) + Docosanoyl-CoA => Coenzyme A + PA(i-21:0/22:0); enzyme: 1-acyl-sn-glycerol-3-phosphate acyltransferase alpha (AGPAT1)
4. PA(i-21:0/22:0) + Water => DG(i-21:0/22:0/0:0) + Phosphate; enzyme: Phosphatidate phosphatase LPIN1 (LPIN1)
5. DG(i-21:0/22:0/0:0) + Anteisoheptadecanoyl-CoA => Coenzyme A + TG(i-21:0/22:0/a-17:0); enzyme: Diacylglycerol O-acyltransferase 1 (DGAT1)

## Linked pathways
Glycolysis via Dihydroxyacetone phosphate

## Proteins
Glycerol-3-phosphate acyltransferase 1, mitochondrial (GPAM, Q9HCL2); Glycerol-3-phosphate dehydrogenase [NAD(+)], cytoplasmic (GPD1, P21695); 1-acyl-sn-glycerol-3-phosphate acyltransferase alpha (AGPAT1, Q99943); Diacylglycerol O-acyltransferase 1 (DGAT1, O75907); Phosphatidate phosphatase LPIN1 (LPIN1, Q14693)

## Metabolites
Anteisoheptadecanoyl-CoA; Coenzyme A; DG(i-21:0/22:0/0:0); Dihydroxyacetone phosphate; Docosanoyl-CoA; Glycerol 3-phosphate; Hydrogen Ion; Isoheneicosanoyl-CoA; LPA(i-21:0/0:0); NAD; NADH; PA(i-21:0/22:0); Phosphate; TG(i-21:0/22:0/a-17:0); Water

## Summary
A triglyceride (TG, triacylglycerol, TAG, or triacylglyceride) is an ester derived from glycerol and three fatty acids. Triglycerides are the main constituents of body fat in humans and other animals, as well as vegetable fat. They are also present in the blood to enable the bidirectional transference of adipose fat and blood glucose from the liver, and are a major component of human skin oils. (Wikipedia) De novo biosynthesis of triglycerides is also known as the phosphatidic acid pathway, and it is mainly associated with the liver and adipose tissue. All membrane-localized enzymes are coloured dark green in the image. First, dihydroxyacetone phosphate (or glycerone phosphate) from glycolysis is used by the cytosolic enzyme glycerol-3-phosphate dehydrogenase [NAD(+)] to synthesize sn-glycerol 3-phosphate. Second, the mitochondrial outer membrane enzyme glycerol-3-phosphate acyltransferase esterifies an acyl-group to the sn-1 position of sn-glycerol 3-phosphate to form 1-acyl-sn-glycerol 3-phosphate (lysophosphatidic acid or LPA). The next three steps are localized to the endoplasmic reticulum membrane. The enzyme 1-acyl-sn-glycerol-3-phosphate acyltransferase converts LPA into phosphatidic acid (1,2-diacyl-sn-glycerol 3-phosphate) by esterifying an acyl-group to the sn-2 position of the glycerol backbone. Next, magnesium-dependent phosphatidate phosphatase catalyzes the conversion of phosphatidic acid into diacylglycerol. Last, the enzyme diacylglycerol O-acyltransferase synthesizes triacylglycerol from diacylglycerol and a fatty acyl-CoA.

## References
PMID 18238778, PMID 21873652, PMID 16214399, PMID 8944226, PMID 24549054, PMID 7772607, PMID 14702039, PMID 17974005

Pathway: De Novo Triacylglycerol Biosynthesis TG(i-21:0/22:0/a-17:0) (SMP0041042, PW041946)